Pathway: Streptomycin biosynthesis - Staphylococcus aureus subsp. aureus ST228/10388 (MRSA)
KEGG pathway saut00521
Organism: Staphylococcus aureus subsp. aureus ST228/10388 (MRSA) (Prokaryotes > Bacteria > Bacilli > Staphylococcus)
The steps and any description are KEGG's general ones. This genome's genes are matched to them by orthology.
Class: Metabolism > Biosynthesis of other secondary metabolites

Streptomycin is an aminocyclitol-aminoglycoside antibiotic produced by Streptomyces griseus. Streptomycin consists of aminocyclitol (streptidine), 6-deoxyhexose (streptose), and N-methyl-L-glucosamine moieties, which are formed by independent biosynthetic pathways. All of the moieties are derived from D-glucose. The streptidine moiety is synthesized via myo-inositol, which is then oxidized at C-1 and transaminated to give scyllo-inosamine. After phosphorylation, the compound is transamidinated by arginine. The same procedure is repeated at the C-3 position. The streptose moiety is made from D-glucose via a dTDP-glucose pathway. The exact biosynthetic route for the N-methyl-L-glucosamine moiety is unknown, though the biosynthetic gene cluster have been proposed.

Reactions:
  D-Glucose 1-phosphate <=> D-Glucose 6-phosphate (R08639, EC 5.4.2.2). Catalysed by phosphoglucomutase: SAI1T1_2018550.
  1D-myo-Inositol 3-phosphate => myo-Inositol. 1D-myo-Inositol 3-phosphate + H2O <=> myo-Inositol + Orthophosphate (R01187, EC 3.1.3.25). Catalysed by myo-inositol-1(or 4)-monophosphatase: SAI1T1_2007880, SAI1T1_2017060.
  D-Glucose => D-Glucose 6-phosphate. ATP + D-Glucose <=> ADP + D-Glucose 6-phosphate (R00299, EC 2.7.1.2). Catalysed by glucokinase: glcK (SAI1T1_2011220).
